AGORA2 Streptococcus mutans 14D: Xenobiotics metabolism
Organism: Streptococcus mutans 14D
27 reactions and 17 genes.

1. alcophosphamide:NAD+ oxidoreductase (APOR)
   Aldophosphamide + proton + Nicotinamide adenine dinucleotide - reduced <-> Alcophosphamide + Nicotinamide adenine dinucleotide  (cytosol)
   Genes: SMU92_RS00750 or SMU92_RS07875

2. 2-carboxybenzaldehyde dehydrogenase (CBZALDDH)
   Water + Nicotinamide adenine dinucleotide + o-Formylbenzoic acid <-> 2 proton + Nicotinamide adenine dinucleotide - reduced + Phthalate  (cytosol)
   Genes: WP_002264294.1 or SMU92_RS05690

3. cis-3-Chloro-2-propene-1-ol:NAD+ oxidoreductase (CLPOR)
   cis-3-Chloro-2-propene-1-ol + Nicotinamide adenine dinucleotide <-> cis-3-Chloroallyl aldehyde + proton + Nicotinamide adenine dinucleotide - reduced  (cytosol)
   Genes: SMU92_RS07875 or SMU92_RS00750

4. Cyromazine hydrolase (CMZNH)
   Cyclopropylmelamine + Water + proton <-> N-Cyclopropylammeline + Ammonium  (cytosol)
   Genes: SMU92_RS04135

5. N-Cyclopropylammeline Hydrolase (CPAMLNH)
   N-Cyclopropylammeline + Water + proton <-> N-Cyclopropylammelide + Ammonium  (cytosol)
   Genes: SMU92_RS04135

6. N-Cyclopropylammelide Hydrolase (CPALDH)
   N-Cyclopropylammelide + Water + proton <-> Cyanuric acid + Cyclopropylamine  (cytosol)
   Genes: SMU92_RS04135

7. Dichloromethane chloride-lyase (chloride-hydrolysing) (DCMTHCL)
   Dichloromethane + Water <-> 2 Hydrochloric Acid + formaldehyde  (cytosol)
   Genes: SMU92_RS08690 or I6L88_RS04170

8. formaldehyde:NAD+ oxidoreductase (mycothiol-formylating) (FALDOR)
   formaldehyde + Mycothiol + Nicotinamide adenine dinucleotide <-> proton + Nicotinamide adenine dinucleotide - reduced + S-Formylmycothiol  (cytosol)
   Genes: SMU92_RS05690 or WP_002264294.1

9. 5-deoxy-5-fluorocytidine aminohydrolase (DOFCAH)
   5-Deoxy-5-fluorocytidine + Water + proton <-> 5-Deoxy-5-fluorouridine + Ammonium  (cytosol)
   Genes: SMU92_RS07645

10. N-Formimino-L-aspartate hydroxylase (FASPH)
   N-Formimino-L-aspartate <-> Water + Imidazolone acetate  (cytosol)
   Genes: SMU92_RS01590

11. 5-fluorouridine monophosphate:diphosphate phospho-alpha-D-ribosyl-transferase (FUMNPRT)
   5-Fluorouracil + proton + 5-Phospho-alpha-D-ribose 1-diphosphate <-> 5-Fluorouridine monophosphate + Diphosphate  (cytosol)
   Genes: SMU92_RS07525 or WP_002292814.1

12. 2-Hydroxy-cyclohexan-1-one amidohydrolase (HCHAH)
   epsilon-Caprolactam + Water <-> 6-Aminohexanoate  (cytosol)
   Genes: SMU92_RS01590

13. Trichloroethanol:NAD+ Oxidoreductase (HMR_7038), EC 1.1.1.1
   Chloral Hydrate + proton + Nicotinamide adenine dinucleotide - reduced -> Trichloroethanol + Water + Nicotinamide adenine dinucleotide  (cytosol)
   Genes: SMU92_RS07875 or SMU92_RS00750

14. 4-Hydroxymethylsalicylaldehyde: NAD+ Oxidoreductase (HMSALDOR)
   2-Hydroxy-4-hydroxymethyl-benzaldehyde + Water + Nicotinamide adenine dinucleotide <-> 4-Hydroxymethylsalicylate + 2 proton + Nicotinamide adenine dinucleotide - reduced  (cytosol)
   Genes: SMU92_RS05690 or WP_002264294.1

15. 1-Hydroxy-2-naphthaldehyde: NAD+ Oxidoreductase (HNALDOR)
   1-Hydroxy-2-naphthaldehyde + Water + Nicotinamide adenine dinucleotide <-> 1-Hydroxy-2-naphthoate + 2 proton + Nicotinamide adenine dinucleotide - reduced  (cytosol)
   Genes: SMU92_RS05690 or WP_002264294.1

16. 2-hydroxy-6-oxocyclohexane-1-carbonyl-CoA hydrolase (decyclizing) (HOCHCCOAH)
   6-Oxo-2-hydroxycyclohexane-1-carboxyl-CoA + Water <-> 3-Hydroxypimelyl-CoA + proton  (cytosol)
   Genes: WP_002292921.1 or SMU92_RS04235

17. 4-hydroxy-5-phenyltetrahydro-1,3-oxazin-2-one:NAD+ oxidoreductase (HPTHOOR)
   4-Hydroxy-5-phenyltetrahydro-1,3-oxazin-2-one + Nicotinamide adenine dinucleotide <-> 5-Phenyl-1,3-oxazinane-2,4-dione + proton + Nicotinamide adenine dinucleotide - reduced  (cytosol)
   Genes: SMU92_RS07875 or SMU92_RS00750

18. 3-Isopropylbut-3-enoyl-CoA thioesterase (IPBET)
   3-Isopropylbut-3-enoyl-CoA + Water <-> 3-Isopropylbut-3-enoic acid + Coenzyme A + 2 proton  (cytosol)
   Genes: WP_002292921.1 or SMU92_RS04235

19. 2-Ketocyclohexane-1-carboxyl-CoA Hydrolase (KCHCCOAH)
   2-Oxocyclohexane-1-carbonyl-CoA + Water <-> 2 proton + Pimeloyl-CoA  (cytosol)
   Genes: WP_002292921.1 or SMU92_RS04235

20. ATP:5-methyldeoxycytidine-5-phosphate phosphotransferase (MDOCPPT)
   ATP + Deoxy-5-methylcytidylate <-> 5-Methyldeoxycytidine diphosphate + ADP  (cytosol)
   Genes: WP_002268374.1

21. 3-Methylsalicylaldehyde: NAD+ Oxidoreductase (MSALDOR)
   Water + 2-Hydroxy-3-methylbenzaldehyde + Nicotinamide adenine dinucleotide <-> 3-Methylsalicylate + 2 proton + Nicotinamide adenine dinucleotide - reduced  (cytosol)
   Genes: WP_002264294.1 or SMU92_RS05690

22. 1-Naphthaldehyde: NAD+ Oxidoreductase (NPTHALDOR)
   1-Naphthaldehyde + Water + Nicotinamide adenine dinucleotide <-> alpha-Naphthoic acid + 2 proton + Nicotinamide adenine dinucleotide - reduced  (cytosol)
   Genes: WP_002264294.1 or SMU92_RS05690

23. 2-Naphthaldehyde: NAD+ Oxidoreductase (NPTHLTOR)
   2-Naphthaldehyde + Water + Nicotinamide adenine dinucleotide <-> beta-Naphthoic acid + 2 proton + Nicotinamide adenine dinucleotide - reduced  (cytosol)
   Genes: SMU92_RS05690 or WP_002264294.1

24. 2-phenyl-1,3-propanediol monocarbamate:NAD+ oxidoreductase (PPDMCOR)
   2-Phenyl-1,3-propanediol monocarbamate + Nicotinamide adenine dinucleotide <-> 3-Carbamoyl-2-phenylpropionaldehyde + proton + Nicotinamide adenine dinucleotide - reduced  (cytosol)
   Genes: SMU92_RS00750 or SMU92_RS07875

25. trans-3-Chloro-2-propene-1-ol:NAD+ oxidoreductase (TCLPOR)
   Nicotinamide adenine dinucleotide + trans-3-Chloro-2-propene-1-ol <-> proton + Nicotinamide adenine dinucleotide - reduced + trans-3-Chloroallyl aldehyde  (cytosol)
   Genes: SMU92_RS07875 or SMU92_RS00750

26. 6-thioinosine 5-monophosphate:NAD+ oxidoreductase (TIMNPOR)
   6-Thioinosine 5-monophosphate + Water + Nicotinamide adenine dinucleotide <-> 6-Thioxanthine 5-monophosphate + proton + Nicotinamide adenine dinucleotide - reduced  (cytosol)
   Genes: WP_002283224.1

27. ATP:viomycin O-phosphotransferase (VMCNPT)
   ATP + Viomycin <-> ADP + proton + O-Phosphoviomycin  (cytosol)
   Genes: SMU92_RS01205 or I6L88_RS02015

Genes: SMU92_RS00750, SMU92_RS07875, WP_002264294.1, SMU92_RS05690, SMU92_RS04135, SMU92_RS08690, I6L88_RS04170, SMU92_RS07645, SMU92_RS01590, SMU92_RS07525, WP_002292814.1, WP_002292921.1, SMU92_RS04235, WP_002268374.1, WP_002283224.1, SMU92_RS01205, I6L88_RS02015